One subsystem of iEco1345_Sakai (cslavenc/allofbiologyateth), a genome-scale metabolic model of an organism or community that the file does not name: 8 reactions and 9 genes.

1. Isocitrate lyase, EC 4.1.3.1
   Isocitrate => Succinate + Glyoxylate  (cytosol)
   Genes: ECs4933

2. malate synthase, EC 4.1.3.2
   H2O + Glyoxylate + Acetyl-CoA => L-Malate + H+ + CoA  (cytosol)
   Genes: ECs4932

3. malic enzyme (NAD), EC 1.1.1.38
   L-Malate + NAD+ => NADH + Pyruvate + CO2  (cytosol)
   Genes: ECs4829

4. malic enzyme (NADP), EC 1.1.1.40
   NADP+ + L-Malate => Pyruvate + NADPH + CO2  (cytosol)
   Genes: ECs3325

5. inorganic diphosphatase, EC 3.6.1.1
   Diphosphate + H2O => H+ + 2 Phosphate  (cytosol)
   Genes: (ECs5204) or (ECs3364) or (ECs3598)

6. inorganic triphosphatase, EC 3.6.1.1
   H2O + Inorganic triphosphate => Diphosphate + H+ + Phosphate  (cytosol)
   Genes: (ECs3598) or (ECs3364)

7. phosphoenolpyruvate carboxylase, EC 4.1.1.31
   CO2 + Phosphoenolpyruvate + H2O => H+ + Oxaloacetate + Phosphate  (cytosol)
   Genes: ECs4885

8. phosphoenolpyruvate carboxykinase, EC 4.1.1.49
   ATP + Oxaloacetate => CO2 + Phosphoenolpyruvate + ADP  (cytosol)
   Genes: ECs4245

Subsystem: Anaplerotic Reactions